One subsystem of Lactobacillus buchneri NRRL B-30929 (Tjmoutinho/Lactobacillus), a genome-scale metabolic model of Lentilactobacillus buchneri NRRL B-30929: 6 reactions and 1 gene.
The model file names no subsystems; reactions are grouped by the subsystem or pathway that their identifiers have in BiGG, VMH, KEGG or MetaCyc, so a group may be only a fragment of its pathway.

reaction | equation | compartment | EC | gene rule | PMID
hydroxycinnamoyl-CoA:anthocyanidin 3,5-diglucoside 5-O-glucoside-6'''-O-hydroxycinnamoyltransferase | 4-Coumaroyl-CoA + Pelargonin ⇌ CoA + Pelargonidin 3-O-beta-D-glucoside 5-O-(6-coumaroyl-beta-D-glucoside) | cytosol | 2.3.1.153 | 511437_._3_._peg_._1682 | -
hydroxycinnamoyl-CoA:anthocyanidin 3,5-diglucoside 5-O-glucoside-6'''-O-hydroxycinnamoyltransferase | Caffeoyl-CoA + Cyanin ⇌ CoA + Cyanidin 3-glucoside 5-caffeoylglucoside | cytosol | 2.3.1.153 | 511437_._3_._peg_._1682 | -
hydroxycinnamoyl-CoA:anthocyanidin 3,5-diglucoside 5-O-glucoside-6'''-O-hydroxycinnamoyltransferase | Caffeoyl-CoA + Delphin ⇌ CoA + Delphinidin 3-glucoside 5-caffoyl-glucoside | cytosol | 2.3.1.153 | 511437_._3_._peg_._1682 | -
hydroxycinnamoyl-CoA:anthocyanidin 3,5-diglucoside 5-O-glucoside-6'''-O-hydroxycinnamoyltransferase | 4-Coumaroyl-CoA + Delphin ⇌ CoA + Delphinidin 3-O-beta-D-glucoside 5-O-(6-coumaroyl-beta-D-glucoside) | cytosol | 2.3.1.153 | 511437_._3_._peg_._1682 | -
hydroxycinnamoyl-CoA:anthocyanidin 3,5-diglucoside 5-O-glucoside-6'''-O-hydroxycinnamoyltransferase | Caffeoyl-CoA + Pelargonin ⇌ CoA + Pelargonidin 3-glucoside 5-caffeoylglucoside | cytosol | 2.3.1.153 | 511437_._3_._peg_._1682 | -
hydroxycinnamoyl-CoA:anthocyanidin 3,5-diglucoside 5-O-glucoside-6'''-O-hydroxycinnamoyltransferase | 4-Coumaroyl-CoA + Cyanin ⇌ CoA + Cyanidin 3-O-beta-D-glucoside 5-O-(6-coumaroyl-beta-D-glucoside) | cytosol | 2.3.1.153 | 511437_._3_._peg_._1682 | -

Subsystem: Anthocyanin biosynthesis